# Cardiolipin Biosynthesis CL(20:4(5Z,8Z,11Z,14Z)/22:6(4Z,7Z,10Z,13Z,16Z,19Z)/20:4(5Z,8Z,11Z,14Z)/22:5(4Z,7Z,10Z,13Z,16Z)) (SMP0287288)

Organism: Homo sapiens
Category: Metabolite Pathway / Metabolic

## Summary
Cardiolipin (CL) is an important component of the inner mitochondrial membrane where it constitutes about 20% of the total lipid composition. It is essential for the optimal function of numerous enzymes that are involved in mitochondrial energy metabolism (Wikipedia). Cardiolipin biosynthesis occurs mainly in the mitochondria, but there also exists an alternative synthesis route for CDP-diacylglycerol that takes place in the endoplasmic reticulum. This second route may supplement this pathway. All membrane-localized enzymes are coloured dark green in the image. First, dihydroxyacetone phosphate (or glycerone phosphate) from glycolysis is used by the cytosolic enzyme glycerol-3-phosphate dehydrogenase [NAD(+)] to synthesize sn-glycerol 3-phosphate. Second, the mitochondrial outer membrane enzyme glycerol-3-phosphate acyltransferase esterifies an acyl-group to the sn-1 position of sn-glycerol 3-phosphate to form 1-acyl-sn-glycerol 3-phosphate (lysophosphatidic acid or LPA). Third, the enzyme 1-acyl-sn-glycerol-3-phosphate acyltransferase converts LPA into phosphatidic acid (PA or 1,2-diacyl-sn-glycerol 3-phosphate) by esterifying an acyl-group to the sn-2 position of the glycerol backbone. PA is then transferred to the inner mitochondrial membrane to continue cardiolipin synthesis. Fourth, magnesium-dependent phosphatidate cytidylyltransferase catalyzes the conversion of PA into CDP-diacylglycerol. Fifth, CDP-diacylglycerol--glycerol-3-phosphate 3-phosphatidyltransferase synthesizes phosphatidylglycerophosphate (PGP). Sixth, phosphatidylglycerophosphatase and protein-tyrosine phosphatase dephosphorylates PGP to form phosphatidylglycerol (PG). Last, cardiolipin synthase catalyzes the synthesis of cardiolipin by transferring a phosphatidyl group from a second CDP-diacylglycerol to PG. It requires a divalent metal cation cofactor.

## Proteins
Glycerol-3-phosphate dehydrogenase [NAD(+)], cytoplasmic (GPD1, P21695); 1-Acyl-sn-glycerol-3-phosphate acyltransferase epsilon (AGPAT5, Q9NUQ2); Phosphatidate cytidylyltransferase 2 (CDS2, O95674); CDP-diacylglycerol--glycerol-3-phosphate 3-phosphatidyltransferase, mitochondrial (PGS1, Q32NB8); Phosphatidylglycerophosphatase and protein-tyrosine phosphatase 1 (PTPMT1, Q8WUK0); Cardiolipin synthase (CRLS1, Q9UJA2); Glycerol-3-phosphate acyltransferase

## Genes in the diagram
GPAM

## Metabolites
Arachidonyl-CoA; CDP-DG(20:4(5Z,8Z,11Z,14Z)/22:5(4Z,7Z,10Z,13Z,16Z)); CDP-DG(20:4(5Z,8Z,11Z,14Z)/22:6(4Z,7Z,10Z,13Z,16Z,19Z)); Coenzyme A; Cytidine monophosphate; Cytidine triphosphate; Dihydroxyacetone phosphate; Docosahexaenoyl-CoA; Glycerol 3-phosphate; Hydrogen Ion; LysoPA(20:4(5Z,8Z,11Z,14Z)/0:0); NAD; NADH; PA(20:4(5Z,8Z,11Z,14Z)/22:6(4Z,7Z,10Z,13Z,16Z,19Z)); PG(16:0/16:0); PGP(20:4(5Z,8Z,11Z,14Z)/22:6(4Z,7Z,10Z,13Z,16Z,19Z)); Phosphate; Pyrophosphate; Water

## Reactions among these elements
1. Dihydroxyacetone phosphate + NADH => Glycerol 3-phosphate + NAD; catalyst: Glycerol-3-phosphate dehydrogenase [NAD(+)], cytoplasmic (GPD1)
2. Arachidonyl-CoA + Glycerol 3-phosphate => Coenzyme A + LysoPA(20:4(5Z,8Z,11Z,14Z)/0:0); catalyst: Glycerol-3-phosphate acyltransferase (GPAM)
3. LysoPA(20:4(5Z,8Z,11Z,14Z)/0:0) + Docosahexaenoyl-CoA => PA(20:4(5Z,8Z,11Z,14Z)/22:6(4Z,7Z,10Z,13Z,16Z,19Z)) + Coenzyme A; catalyst: 1-Acyl-sn-glycerol-3-phosphate acyltransferase epsilon (AGPAT5)
4. Cytidine triphosphate + PA(20:4(5Z,8Z,11Z,14Z)/22:6(4Z,7Z,10Z,13Z,16Z,19Z)) => Pyrophosphate + CDP-DG(20:4(5Z,8Z,11Z,14Z)/22:6(4Z,7Z,10Z,13Z,16Z,19Z)); catalyst: Phosphatidate cytidylyltransferase 2 (CDS2)
5. CDP-DG(20:4(5Z,8Z,11Z,14Z)/22:6(4Z,7Z,10Z,13Z,16Z,19Z)) + Glycerol 3-phosphate => PGP(20:4(5Z,8Z,11Z,14Z)/22:6(4Z,7Z,10Z,13Z,16Z,19Z)) + Cytidine monophosphate; catalyst: CDP-diacylglycerol--glycerol-3-phosphate 3-phosphatidyltransferase, mitochondrial (PGS1)

## References
PMID 16678169, PMID 21173190, PMID 22409430, PMID 16460752, PMID 24549054, PMID 7772607, PMID 14702039, PMID 17974005